D-Alanine metabolism in Roseateles depolymerans
Subsystem of KBase model GCF_001483865.1, a genome-scale metabolic model of Roseateles depolymerans. It holds 3 reactions and 2 genes.
The model file names no subsystems; reactions are grouped by the subsystem or pathway that their identifiers have in BiGG, VMH, KEGG or MetaCyc, so a group may be only a fragment of its pathway.

1. alanine racemase, EC 5.1.1.1
   L-Alanine <-> D-Alanine  (cytosol)
   Genes: RD2015_RS01245

2. D-Alanine:2-oxoglutarate aminotransferase, EC 2.6.1.21
   2-Oxoglutarate + D-Alanine <-> Pyruvate + D-Glutamate  (cytosol)
   Genes: RD2015_RS22260

3. D-AlanineD-Alanine ligase (ADP-forming), EC 6.3.2.4
   ATP + 2 D-Alanine -> ADP + Phosphate + H+ + Ala-Ala  (cytosol)